28188.26 (emmamglass/PATHGENN): Monoterpenoid biosynthesis
Organism: Capnocytophaga canimorsus
3 reactions and 1 gene.
The model file names no subsystems; reactions are grouped by the subsystem or pathway that their identifiers have in BiGG, VMH, KEGG or MetaCyc, so a group may be only a fragment of its pathway.

reaction | equation | compartment | EC | gene rule | PMID
rxn01786_c: (-)-Limonene,NADPH:oxygen oxidoreductase (6-hydroxylating) | NADPH + O2 + H+ + Limonene => (-)-trans-Carveol + H2O + NADP | cytosol | 1.14.13.48 | ag:AAC25032 | -
rxn19263_c: Carveol Dehydrogenase | NADP + (-)-trans-Carveol <=> Carvol + NADPH + H+ | cytosol | 1.1.1.243 | ag:AAC25032 | -
rxn01788_c: (-)-Limonene,NADPH:oxygen oxidoreductase (7-hydroxylating) | NADPH + O2 + H+ + Limonene => Perillyl alcohol + H2O + NADP | cytosol | 1.14.13.49 | ag:AAC25032 | -